Benzoxazinoid biosynthesis in Agrobacterium tumefaciens (strain C58 / ATCC 33970)
Subsystem of Path2Models BMID000000140765, a genome-scale metabolic model of Agrobacterium tumefaciens (strain C58 / ATCC 33970). It holds 1 reaction and 1 gene.
The model assigns no subsystems; reactions are grouped by the KEGG pathway of their KEGG reaction, so a group may be only a fragment of its pathway. Arrows are two-way because the pipeline did not curate directions.

reaction | equation | compartment | EC | gene rule | PMID
(1S,2R)-1-C-(indol-3-yl)glycerol 3-phosphate D-glyceraldehyde-3-phosphate-lyase | indole + D-glyceraldehyde 3-phosphate <-> (1S,2R)-1-C-(indol-3-yl)glycerol 3-phosphate(2-) | intracellular | 4.1.2.8, 4.2.1.20 | trpA | -